Valine, leucine and isoleucine degradation - Methylomonas sp. EFPC3
KEGG pathway meec00280
Organism: Methylomonas sp. EFPC3 (Prokaryotes > Bacteria > other Gammaproteobacteria > Methylomonas)
Derived from the reference map by orthology, which does not show that the pathway is active here.
Only part of this genome's gene assignments is listed here.
Class: Metabolism > Amino acid metabolism

[Reactions]
* Enzyme N6-(dihydrolipoyl)lysine => Enzyme N6-(lipoyl)lysine. Enzyme N6-(dihydrolipoyl)lysine + NAD+ <=> Enzyme N6-(lipoyl)lysine + NADH + H+ (R07618, EC 1.8.1.4). Catalysed by dihydrolipoyl dehydrogenase: lpdA (PL263_16305).
